# Cardiolipin Biosynthesis CL(a-13:0/a-13:0/i-15:0/22:0) (SMP0350348)

Organism: Homo sapiens
Category: Metabolite Pathway / Metabolic

## Summary
Cardiolipin (CL) is an important component of the inner mitochondrial membrane where it constitutes about 20% of the total lipid composition. It is essential for the optimal function of numerous enzymes that are involved in mitochondrial energy metabolism (Wikipedia). Cardiolipin biosynthesis occurs mainly in the mitochondria, but there also exists an alternative synthesis route for CDP-diacylglycerol that takes place in the endoplasmic reticulum. This second route may supplement this pathway. All membrane-localized enzymes are coloured dark green in the image. First, dihydroxyacetone phosphate (or glycerone phosphate) from glycolysis is used by the cytosolic enzyme glycerol-3-phosphate dehydrogenase [NAD(+)] to synthesize sn-glycerol 3-phosphate. Second, the mitochondrial outer membrane enzyme glycerol-3-phosphate acyltransferase esterifies an acyl-group to the sn-1 position of sn-glycerol 3-phosphate to form 1-acyl-sn-glycerol 3-phosphate (lysophosphatidic acid or LPA). Third, the enzyme 1-acyl-sn-glycerol-3-phosphate acyltransferase converts LPA into phosphatidic acid (PA or 1,2-diacyl-sn-glycerol 3-phosphate) by esterifying an acyl-group to the sn-2 position of the glycerol backbone. PA is then transferred to the inner mitochondrial membrane to continue cardiolipin synthesis. Fourth, magnesium-dependent phosphatidate cytidylyltransferase catalyzes the conversion of PA into CDP-diacylglycerol. Fifth, CDP-diacylglycerol--glycerol-3-phosphate 3-phosphatidyltransferase synthesizes phosphatidylglycerophosphate (PGP). Sixth, phosphatidylglycerophosphatase and protein-tyrosine phosphatase dephosphorylates PGP to form phosphatidylglycerol (PG). Last, cardiolipin synthase catalyzes the synthesis of cardiolipin by transferring a phosphatidyl group from a second CDP-diacylglycerol to PG. It requires a divalent metal cation cofactor.

## References
PMID 16678169, PMID 21173190, PMID 22409430, PMID 16460752, PMID 24549054, PMID 7772607, PMID 14702039, PMID 17974005